One subsystem of Generated by homology with MetaCyc database (JunGeng/Microbiota-D3), a genome-scale metabolic model of Acidaminococcus intestini: 4 reactions and 2 genes.

1. hydroxyethylthiazole kinase, EC 2.7.1.50
   ATP + 5-(2-hydroxyethyl)-4-methylthiazole → ADP + H+ + 4-methyl-5-(2-phosphooxyethyl)thiazole  (system)
   Genes: thiM

2. TMP diphosphorylase;thiamine-phosphate diphosphorylase;thiamine monophosphate pyrophosphorylase;thiamine phosphate synthase, EC 2.5.1.3
   4-amino-2-methyl-5-(diphosphooxymethyl)pyrimidine + H+ + 4-methyl-5-(2-phosphooxyethyl)thiazole → diphosphate + thiamine phosphate  (system)
   Genes: thiE

3. HMP kinase;4-amino-2-methyl-5-hydroxymethylpyrimidine kinase;hydroxymethylpyrimidine (HMP) kinase, EC 2.7.1.49
   ATP + 4-amino-2-methyl-5-pyrimidinemethanol → ADP + 4-amino-2-methyl-5-(phosphooxymethyl)pyrimidine + H+  (system)
   Genes: thiE

4. 4-amino-2-methyl-5-phosphomethylpyrimidine kinase;HMP-P kinase;4-amino-2-methyl-5-hydroxymethylpyrimidine phosphate kinase;hydroxymethylpyrimidine phosphate (HMP-P) kinase, EC 2.7.4.7
   4-amino-2-methyl-5-(phosphooxymethyl)pyrimidine + ATP → ADP + 4-amino-2-methyl-5-(diphosphooxymethyl)pyrimidine  (system)
   Genes: thiE

Genes: thiE, thiM

Subsystem: thiamine salvage IV (yeast)